1437008.3 (emmamglass/Bacterial_Pathogens_GENRE_Database): genome-scale metabolic model of Streptococcus pyogenes STAB1102
File 1437008.3.sbml in the GitHub repository emmamglass/Bacterial_Pathogens_GENRE_Database.

The model has 962 reactions, 1045 metabolites and 684 genes. Metabolites by compartment: cytosol 1001, extracellular 44.
The model file names no subsystems; reactions are grouped by the subsystem or pathway that their identifiers have in BiGG, VMH, KEGG or MetaCyc, so a group may be only a fragment of its pathway.

Subsystems (reactions, genes):
- Reactions with no subsystem: 121, 110
- Purine metabolism: 84, 90
- Pyrimidine metabolism: 70, 67
- Exchange and demand reactions: 45, 0
- Fatty acid biosynthesis: 39, 13
- Transport: 39, 0
- Glycolysis / Gluconeogenesis: 26, 32
- Metabolism of xenobiotics by cytochrome P450: 21, 5
- Aminoacyl-tRNA biosynthesis: 21, 31
- Galactose metabolism: 17, 32
- Cysteine and methionine metabolism: 17, 20
- Starch and sucrose metabolism: 15, 15
- One carbon pool by folate: 15, 11
- Pentose phosphate pathway: 15, 21
- Folate biosynthesis: 15, 10
- Phenylalanine, tyrosine and tryptophan biosynthesis: 14, 18
- Arginine and proline metabolism: 13, 15
- Porphyrin and chlorophyll metabolism: 13, 16
- Terpenoid backbone biosynthesis: 13, 12
- Nicotinate and nicotinamide metabolism: 13, 16
- Amino sugar and nucleotide sugar metabolism: 13, 13
- Glycerophospholipid metabolism: 12, 9
- Valine, leucine and isoleucine degradation: 12, 3
- Alanine, aspartate and glutamate metabolism: 11, 13
- Peptidoglycan biosynthesis: 11, 17
- Phenylalanine metabolism: 10, 14
- Drug metabolism - other enzymes: 9, 10
- Pyruvate metabolism: 9, 19
- Pantothenate and CoA biosynthesis: 9, 7
- Fructose and mannose metabolism: 9, 16
- Fatty acid elongation: 9, 5
- Limonene and pinene degradation: 8, 3
- Glycine, serine and threonine metabolism: 7, 10
- Selenocompound metabolism: 7, 18
- Glycerolipid metabolism: 7, 11
- Streptomycin biosynthesis: 7, 11
- Ubiquinone and other terpenoid-quinone biosynthesis: 7, 3
- Chloroalkane and chloroalkene degradation: 7, 5
- Methane metabolism: 7, 6
- Pentose and glucuronate interconversions: 6, 8
- Inositol phosphate metabolism: 6, 3
- Butanoate metabolism: 6, 6
- Chlorocyclohexane and chlorobenzene degradation: 5, 3
- Propanoate metabolism: 5, 10
- Histidine metabolism: 5, 6
- Aminobenzoate degradation: 5, 12
- Riboflavin metabolism: 5, 8
- Vitamin B6 metabolism: 5, 3
- Drug metabolism - cytochrome P450: 4, 4
- Nitrogen metabolism: 4, 9
- Glutathione metabolism: 4, 4
- Sulfur metabolism: 4, 4
- Glyoxylate and dicarboxylate metabolism: 3, 4
- Nitrotoluene degradation: 3, 2
- Lysine biosynthesis: 3, 8
- Thiamine metabolism: 3, 4
- Synthesis and degradation of ketone bodies: 3, 3
- Lysine degradation: 3, 5
- D-Alanine metabolism: 3, 4
- D-Glutamine and D-glutamate metabolism: 3, 4
- Xylene degradation: 3, 3
- Benzoate degradation: 3, 3
- Fatty Acid Degradation: 3, 7
- Cyanoamino acid metabolism: 2, 1
- Phenylpropanoid biosynthesis: 2, 2
- Ascorbate and aldarate metabolism: 2, 9
- Arachidonic acid metabolism: 2, 2
- Taurine and hypotaurine metabolism: 2, 3
- Styrene degradation: 2, 6
- Tryptophan metabolism: 2, 5
- Retinol metabolism: 2, 4
- Sphingolipid metabolism: 2, 2
- Lipoic acid metabolism: 2, 3
- Carbon fixation in photosynthetic organisms: 2, 3
- Naphthalene degradation: 2, 3
- Valine, leucine and isoleucine biosynthesis: 2, 1
- Biotin metabolism: 2, 1
- peptidoglycan biosynthesis II (staphylococci): 2, 0
- Biosynthesis of unsaturated fatty acids: 1, 2
- Citrate cycle (TCA cycle): 1, 2
- superpathway of seleno-compound metabolism: 1, 1
- glycerol degradation V: 1, 4
- Steroid hormone biosynthesis: 1, 1
- pyruvate fermentation to acetate and lactate I: 1, 4
- superpathway of cytosolic glycolysis (plants), pyruvate dehydrogenase and TCA cycle: 1, 1
- Penicillin and cephalosporin biosynthesis: 1, 2
- Glycosphingolipid biosynthesis - ganglio series: 1, 2
- Zeatin biosynthesis: 1, 1
- Biosynthesis of ansamycins: 1, 2
- Lipopolysaccharide biosynthesis: 1, 1
- lactose degradation II: 1, 1
- Biosynthesis of vancomycin group antibiotics: 1, 1
- Tyrosine metabolism: 1, 3
- molybdenum cofactor biosynthesis: 1, 2
- citrate lyase activation: 1, 3
- Caprolactam degradation: 1, 2
- trehalose degradation I (low osmolarity): 1, 1
- N-Glycan biosynthesis: 1, 4
- enterobacterial common antigen biosynthesis: 1, 1
- beta-Alanine metabolism: 1, 1
- unsaturated, even numbered fatty acid beta-oxidation: 1, 1
- cyanate degradation: 1, 1
- superpathway of coenzyme A biosynthesis III (mammals): 1, 0
- fatty acid salvage: 1, 0
- 6'-dechloromelleolide F biosynthesis: 1, 0
- L-proline biosynthesis II (from arginine): 1, 0
- rubber biosynthesis: 1, 0
- poly(ribitol phosphate) wall teichoic acid biosynthesis I (B. subtilis): 1, 0
- salicylate degradation III: 1, 0
- oleate biosynthesis III (cyanobacteria): 1, 0
- hydrogen sulfide biosynthesis II (mammalian): 1, 0
- lovastatin biosynthesis: 1, 0
- 1,3-propanediol biosynthesis (engineered): 1, 0
- archaetidylserine and archaetidylethanolamine biosynthesis: 1, 0
- hydrogen production I: 1, 0
- nitrogen fixation I (ferredoxin): 1, 0

Biomass reaction Biomass Reaction: 0.4 Protein biosynthesis + 0.15 RNA transcription + 0.05 DNA replication + 0.05 Lipid + 0.2 Cell Wall polymer + 0.2 Cofactor Pool + 20 H2O + 20 ATP => Biomass + 20 ADP + 20 Phosphate